Cardiolipin Biosynthesis CL(a-13:0/i-14:0/a-15:0/i-14:0) (SMP0045942, PW046848)

Organism: Homo sapiens
Category: Disease

Description:
Cardiolipin (CL) is an important component of the inner mitochondrial membrane where it constitutes about 20% of the total lipid composition. It is essential for the optimal function of numerous enzymes that are involved in mitochondrial energy metabolism. (Wikipedia) Cardiolipin biosynthesis occurs mainly in the mitochondria, but there also exists an alternative synthesis route for CDP-diacylglycerol that takes place in the endoplasmic reticulum. This second route may supplement this pathway. All membrane-localized enzymes are coloured dark green in the image. First, dihydroxyacetone phosphate (or glycerone phosphate) from glycolysis is used by the cytosolic enzyme glycerol-3-phosphate dehydrogenase [NAD(+)] to synthesize sn-glycerol 3-phosphate. Second, the mitochondrial outer membrane enzyme glycerol-3-phosphate acyltransferase esterifies an acyl-group to the sn-1 position of sn-glycerol 3-phosphate to form 1-acyl-sn-glycerol 3-phosphate (lysophosphatidic acid or LPA). Third, the enzyme 1-acyl-sn-glycerol-3-phosphate acyltransferase converts LPA into phosphatidic acid (PA or 1,2-diacyl-sn-glycerol 3-phosphate) by esterifying an acyl-group to the sn-2 position of the glycerol backbone. PA is then transferred to the inner mitochondrial membrane to continue cardiolipin synthesis. Fourth, magnesium-dependent phosphatidate cytidylyltransferase catalyzes the conversion of PA into CDP-diacylglycerol. Fifth, CDP-diacylglycerol--glycerol-3-phosphate 3-phosphatidyltransferase synthesizes phosphatidylglycerophosphate (PGP). Sixth, phosphatidylglycerophosphatase and protein-tyrosine phosphatase dephosphorylates PGP to form phosphatidylglycerol (PG). Last, cardiolipin synthase catalyzes the synthesis of cardiolipin by transferring a phosphatidyl group from a second CDP-diacylglycerol to PG. It requires a divalent metal cation cofactor. Newly synthesized cardiolipins undergo remodeling, a process carried out by the enzyme tafazzin. A mutated tafazzin gene disrupts this post-synthetic remodeling and causes Barth syndrome (BTHS), an X-linked human disease (PMID: 16973164). BTHS patients seem to lack acyl specificity and consequently, many potential cardiolipin species can exist (PMID: 16226238).

Steps:
1. NADH + Dihydroxyacetone phosphate + Hydrogen Ion => NAD + Glycerol 3-phosphate; catalyst: Glycerol-3-phosphate dehydrogenase [NAD(+)], cytoplasmic (GPD1)
2. Anteisotridecanoyl-CoA + Glycerol 3-phosphate => Coenzyme A + LPA(a-13:0/0:0); catalyst: Glycerol-3-phosphate acyltransferase 1, mitochondrial (GPAM)
3. LPA(a-13:0/0:0) + Isotetradecanoyl-CoA => Coenzyme A + PA(a-13:0/i-14:0); catalyst: 1-acyl-sn-glycerol-3-phosphate acyltransferase epsilon (AGPAT5)
4. Cytidine triphosphate + PA(a-13:0/i-14:0) => CDP-DG(a-13:0/i-14:0) + Pyrophosphate; catalyst: Phosphatidate cytidylyltransferase 2 (CDS2); EC 2.7.7.41
5. CDP-DG(a-13:0/i-14:0) + Glycerol 3-phosphate => Cytidine monophosphate + PGP(a-13:0/i-14:0); catalyst: CDP-diacylglycerol--glycerol-3-phosphate 3-phosphatidyltransferase, mitochondrial (PGS1); EC 2.7.8.5
6. Water + PGP(a-13:0/i-14:0) => PG(a-13:0/i-14:0) + Phosphate; catalyst: Phosphatidylglycerophosphatase and protein-tyrosine phosphatase 1 (PTPMT1)
7. CDP-DG(a-15:0/i-14:0) + PG(a-13:0/i-14:0) => Cytidine monophosphate + CL(a-13:0/i-14:0/a-15:0/i-14:0); catalyst: Cardiolipin synthase (CRLS1)

Linked pathways:
Glycolysis via Dihydroxyacetone phosphate

Proteins:
Phosphatidate cytidylyltransferase 2 (CDS2, O95674); Cardiolipin synthase (CRLS1, Q9UJA2); CDP-diacylglycerol--glycerol-3-phosphate 3-phosphatidyltransferase, mitochondrial (PGS1, Q32NB8); Glycerol-3-phosphate acyltransferase 1, mitochondrial (GPAM, Q9HCL2); Glycerol-3-phosphate dehydrogenase [NAD(+)], cytoplasmic (GPD1, P21695); Phosphatidylglycerophosphatase and protein-tyrosine phosphatase 1 (PTPMT1, Q8WUK0); 1-acyl-sn-glycerol-3-phosphate acyltransferase epsilon (AGPAT5, Q9NUQ2)

Metabolites:
Anteisotridecanoyl-CoA; CDP-DG(a-13:0/i-14:0); CDP-DG(a-15:0/i-14:0); CL(a-13:0/i-14:0/a-15:0/i-14:0); Coenzyme A; Cytidine monophosphate; Cytidine triphosphate; Dihydroxyacetone phosphate; Glycerol 3-phosphate; Hydrogen Ion; Isotetradecanoyl-CoA; LPA(a-13:0/0:0); NAD; NADH; PA(a-13:0/i-14:0); PG(a-13:0/i-14:0); PGP(a-13:0/i-14:0); Phosphate; Pyrophosphate; Water

References:
PMID 16678169, PMID 21173190, PMID 22409430, PMID 18238778, PMID 16460752, PMID 24549054, PMID 7772607, PMID 14702039, PMID 17974005